AGORA2 Escherichia coli O55 H7 str CB9615: Propanoate metabolism
Organism: Escherichia coli O55 H7 str CB9615
11 reactions and 13 genes.

reaction | equation | compartment | EC | gene rule | PMID
AACOAT: Acetoacetyl Coenzyme A:Acetate Coa-Transferase | Acetoacetate + ATP + CoA => Acetoacetyl-CoA + AMP + Diphosphate | cytosol | 6.2.1.16 | G2583_RS11535 and unknown gene | -
MMM2r: Methylmalonyl-CoA mutase | Succinyl-CoA <=> (R)-methylmalonyl-CoA(5-) | cytosol | 5.4.99.2 | G2583_RS18345 | -
OBTFL: 2-Oxobutanoate formate lyase | 2-Oxobutanoate + CoA => Formate + Propanoyl-CoA | cytosol | 2.3.1.54 | (G2583_RS19735 or G2583_RS24530 or G2583_RS05355) or G2583_RS19735 | -
MCITS: 2-Methylcitrate Synthase | H2O + Oxaloacetate + Propanoyl-CoA => 2-methylcitrate(3-) + CoA + H+ | cytosol | 2.3.3.5 | G2583_RS02220 | -
MCITD: 2-methylcitrate dehydratase | 2-methylcitrate(3-) => (Z)-but-2-ene-1,2,3-tricarboxylate + H2O | cytosol | 4.2.1.79 | G2583_RS02225 | -
MICITD: 2-methylisocitrate dehydratase | (Z)-but-2-ene-1,2,3-tricarboxylate + H2O => (2S,3R)-3-hydroxybutane-1,2,3-tricarboxylate | cytosol | 4.2.1.99 | - | -
MCITL2: methylisocitrate lyase | (2S,3R)-3-hydroxybutane-1,2,3-tricarboxylate <=> Pyruvate + Succinate | cytosol | 4.1.3.30 | G2583_RS02215 | -
PTA2: Phosphate acetyltransferase | phosphate + Propanoyl-CoA => CoA + Propanoyl phosphate | cytosol | 2.3.1.8 | G2583_RS14580 | -
PPAKr: Propionate kinase | ADP + Propanoyl phosphate <=> ATP + Propionate | cytosol | 2.7.2.1 | (G2583_RS19740 or G2583_RS14575) or G2583_RS19740 | -
ACCOAL: Acetate Coenzyme A Ligase (ADP-Forming) | ATP + CoA + Propionate => ADP + phosphate + Propanoyl-CoA | cytosol | 6.2.1.13 | G2583_RS02230 and G2583_RS25190 | -
ACS2: Acetyl Coenzyme A Synthase (Propionate) | ATP + CoA + Propionate => AMP + Propanoyl-CoA + Diphosphate | cytosol | 6.2.1.17 | G2583_RS02230 | -

Genes: G2583_RS11535, G2583_RS02230, G2583_RS25190, G2583_RS02225, G2583_RS02215, G2583_RS02220, G2583_RS18345, G2583_RS19735, G2583_RS24530, G2583_RS05355, G2583_RS19740, G2583_RS14575, G2583_RS14580